One subsystem of Aliivibrio_sp_A31_bc75_testmultiplegenomes (TheMEMOLab/SalmonMicrobialGenomeAtlas_SMGA), a genome-scale metabolic model of an organism or community that the file does not name: 12 reactions and 9 genes.
The model file names no subsystems; reactions are grouped by the subsystem or pathway that their identifiers have in BiGG, VMH, KEGG or MetaCyc, so a group may be only a fragment of its pathway.

1. D erythrose 4 phosphate NAD plus oxidoreductase, EC 1.2.1.72
   H2O + Nicotinamide adenine dinucleotide + D-Erythrose 4-phosphate → 2 H+ + Nicotinamide adenine dinucleotide - reduced + 4-Phospho-D-erythronate  (cytosol)
   Genes: Aliivibrio_sp._A31_bc75__testmultiplegenomes.RAST.CDS.2336

2. 4 phospho D erythronate NAD plus 2 oxidoreductase, EC 1.1.1.290
   Nicotinamide adenine dinucleotide + 4-Phospho-D-erythronate ⇌ H+ + Nicotinamide adenine dinucleotide - reduced + 2-Oxo-3-hydroxy-4-phosphobutanoate  (cytosol)
   Genes: Aliivibrio_sp._A31_bc75__testmultiplegenomes.RAST.CDS.3

3. O Phospho 4 hydroxy L threonine 2 oxoglutarate aminotransferase, EC 2.6.1.52
   2-Oxoglutarate + O-Phospho-4-hydroxy-L-threonine ⇌ L-Glutamate + 2-Oxo-3-hydroxy-4-phosphobutanoate  (cytosol)
   Genes: Aliivibrio_sp._A31_bc75__testmultiplegenomes.RAST.CDS.965

4. ATP pyridoxine 5 phosphotransferase, EC 2.7.1.-, 2.7.1.35
   ATP + Pyridoxine → H+ + ADP + Pyridoxine 5'-phosphate  (cytosol)
   Genes: Aliivibrio_sp._A31_bc75__testmultiplegenomes.RAST.CDS.2431

5. Pyridoxine 5 phosphate oxygen oxidoreductase, EC 1.4.3.5
   O2 + Pyridoxine 5'-phosphate → Hydrogen peroxide + Pyridoxal 5'-phosphate  (cytosol)
   Genes: Aliivibrio_sp._A31_bc75__testmultiplegenomes.RAST.CDS.2784

6. pyridoxal 5 phosphate phosphohydrolase, EC 3.1.3.74
   H2O + Pyridoxal 5'-phosphate → Phosphate + Pyridoxal  (cytosol)
   Genes: Aliivibrio_sp._A31_bc75__testmultiplegenomes.RAST.CDS.1972

7. ATP pyridoxal 5 phosphotransferase, EC 2.7.1.35
   ATP + Pyridoxal → H+ + ADP + Pyridoxal 5'-phosphate  (cytosol)
   Genes: Aliivibrio_sp._A31_bc75__testmultiplegenomes.RAST.CDS.2431

8. ATP pyridoxal 5 phosphotransferase, EC 2.7.1.35
   ATP + Pyridoxamine → H+ + ADP + Pyridoxamine 5'-phosphate  (cytosol)
   Genes: Aliivibrio_sp._A31_bc75__testmultiplegenomes.RAST.CDS.2431

9. Pyridoxamine 5 phosphate oxygen oxidoreductase deaminating, EC 1.4.3.5
   H2O + O2 + Pyridoxamine 5'-phosphate → Hydrogen peroxide + Ammonium + Pyridoxal 5'-phosphate  (cytosol)
   Genes: Aliivibrio_sp._A31_bc75__testmultiplegenomes.RAST.CDS.2784

10. O Phospho 4 hydroxy L threonine phospho lyase adding water, EC 4.2.3.1
   H2O + O-Phospho-4-hydroxy-L-threonine → Phosphate + 4-Hydroxy-L-threonine  (cytosol)
   Genes: Aliivibrio_sp._A31_bc75__testmultiplegenomes.RAST.CDS.2365

11. NAD dependent threonine 4 phosphate dehydrogenase, EC 1.1.1.262
   Nicotinamide adenine dinucleotide + O-Phospho-4-hydroxy-L-threonine ⇌ H+ + Nicotinamide adenine dinucleotide - reduced + amopbut_L  (cytosol)
   Genes: Aliivibrio_sp._A31_bc75__testmultiplegenomes.RAST.CDS.1610

12. pyridoxine 5 phosphate synthase, EC 2.6.99.2
   1-deoxy-D-xylulose 5-phosphate + 3a2opp → 2 H2O + H+ + Phosphate + Pyridoxine 5'-phosphate  (cytosol)
   Genes: Aliivibrio_sp._A31_bc75__testmultiplegenomes.RAST.CDS.2397

Genes: Aliivibrio_sp._A31_bc75__testmultiplegenomes.RAST.CDS.1972, Aliivibrio_sp._A31_bc75__testmultiplegenomes.RAST.CDS.2431, Aliivibrio_sp._A31_bc75__testmultiplegenomes.RAST.CDS.2784, Aliivibrio_sp._A31_bc75__testmultiplegenomes.RAST.CDS.2336, Aliivibrio_sp._A31_bc75__testmultiplegenomes.RAST.CDS.3, Aliivibrio_sp._A31_bc75__testmultiplegenomes.RAST.CDS.965, Aliivibrio_sp._A31_bc75__testmultiplegenomes.RAST.CDS.2365, Aliivibrio_sp._A31_bc75__testmultiplegenomes.RAST.CDS.1610, Aliivibrio_sp._A31_bc75__testmultiplegenomes.RAST.CDS.2397

Subsystem: Vitamin B6 metabolism